Alanine, aspartate and glutamate metabolism in Rothia dentocariosa
Subsystem of 2047.689 (emmamglass/PATHGENN), a genome-scale metabolic model of Rothia dentocariosa. It holds 15 reactions and 18 genes.
The model file names no subsystems; reactions are grouped by the subsystem or pathway that their identifiers have in BiGG, VMH, KEGG or MetaCyc, so a group may be only a fragment of its pathway.
Identifiers like syj:D082_33710 are KEGG genes, often of other species, which seem to stand in for this genome's matching genes.

reaction | equation | compartment | EC | gene rule | PMID
ASNN | L-Asparagine + H2O → NH3 + L-Aspartate | cytosol | 3.5.1.1, 3.5.1.38 | syj:D082_33710 or rdn:HMPREF0733_10680 | -
2-oxoglutarate-glutamate aminotransferase | 2-Oxoglutarate + L-Aspartate ⇌ L-Glutamate + Oxaloacetate | cytosol | 2.6.1.1 | rdn:HMPREF0733_10350 | -
L-Glutamate:NAD+ oxidoreductase (deaminating) | H2O + NAD + L-Glutamate ⇌ NADH + NH3 + 2-Oxoglutarate + H+ | cytosol | 1.4.1.2, 1.4.1.3, 1.4.1.4 | rdn:HMPREF0733_10828 | -
ALT | 2-Oxoglutarate + L-Alanine ⇌ Pyruvate + L-Glutamate | cytosol | 2.6.1.2 | rdn:HMPREF0733_10204 | -
Glucosamine--Fructose-6-Phosphate Aminotransferase (Isomerizing) | L-Glutamine + D-fructose-6-phosphate ⇌ L-Glutamate + D-Glucosamine phosphate | cytosol | 2.6.1.16 | rdn:HMPREF0733_10263 | -
GOGAT | NADP + 2 L-Glutamate ⇌ NADPH + 2-Oxoglutarate + L-Glutamine + H+ | cytosol | 1.4.1.13 | rbi:RB2501_09355 | -
Glutamate Dehydrogenase 2 | H2O + NADP + L-Glutamate ⇌ NADPH + NH3 + 2-Oxoglutarate + H+ | cytosol | 1.4.1.3, 1.4.1.4 | rbi:RB2501_09355 | -
Gaba Transaminase | 2-Oxoglutarate + GABA ⇌ L-Glutamate + 4-Oxobutanoate | cytosol | 2.6.1.19 | rdn:HMPREF0733_11936 | -
Glutamate-Ammonia Ligase | ATP + NH3 + L-Glutamate → ADP + Phosphate + L-Glutamine + H+ | cytosol | 6.3.1.2 | rdn:HMPREF0733_11691 or rdn:HMPREF0733_10013 | -
GLUN | H2O + L-Glutamine → NH3 + L-Glutamate | cytosol | 3.5.1.2, 3.5.1.38, 6.3.5.4 | haxi:HAALTHF_04080n or fsy:FsymDg_3316 or rdn:HMPREF0733_12062 or rdn:HMPREF0733_11989 or rdn:HMPREF0733_11990 | -
(S)-1-Pyrroline-5-Carboxylate:Nadp+ Oxidoreductase | 2 H2O + NADP + 1-Pyrroline-5-carboxylate ⇌ NADPH + L-Glutamate + H+ | cytosol | 1.5.1.12 | rdn:HMPREF0733_11647 | -
1-Pyrroline-5-Carboxylate Dehydrogenase | 2 H2O + NAD + 1-Pyrroline-5-carboxylate ⇌ NADH + L-Glutamate + H+ | cytosol | 1.5.1.12 | rdn:HMPREF0733_11647 | -
Succinate-Semialdehyde Dehydrogenase (Nad(P)+) | 4-Oxobutanoate + H2O + NADP ⇌ NADPH + Succinate + 2 H+ | cytosol | 1.2.1.16, 1.2.1.79 | rdn:HMPREF0733_11938 | -
Succinate-semialdehyde dehydrogenase | H2O + NAD + 4-Oxobutanoate ⇌ NADH + Succinate + 2 H+ | cytosol | 1.2.1.16, 1.2.1.24 | rdn:HMPREF0733_11938 | -
Aspartate Racemase | L-Aspartate ⇌ D-Aspartate | cytosol | 5.1.1.13 | raj:RA11412_2492 | -

Genes: rdn:HMPREF0733_10828, rdn:HMPREF0733_10204, haxi:HAALTHF_04080n, fsy:FsymDg_3316, rdn:HMPREF0733_12062, rdn:HMPREF0733_11989, rdn:HMPREF0733_11990, syj:D082_33710, rdn:HMPREF0733_10680, rdn:HMPREF0733_10263, rdn:HMPREF0733_10350, rbi:RB2501_09355, rdn:HMPREF0733_11938, rdn:HMPREF0733_11691, rdn:HMPREF0733_10013, raj:RA11412_2492, rdn:HMPREF0733_11936, rdn:HMPREF0733_11647